A KEGG organism pathway
Organism: Nymphalis io (European peacock) (Eukaryotes > Animals > Insects > Lepidoptera)
Genes are placed on KEGG's reference pathway by orthology. The organism may not use every step.
Only part of this genome's gene assignments is listed here.

## Reaction sequence 1
1) beta-D-Glucose 6-phosphate <=> D-Glucono-1,5-lactone 6-phosphate. beta-D-Glucose 6-phosphate + NADP+ <=> D-Glucono-1,5-lactone 6-phosphate + NADPH + H+ (R02736, EC 1.1.1.363, 1.1.1.49). Catalysed by glucose-6-phosphate 1-dehydrogenase: Zw (126781068). Alternatively: beta-D-Glucose 6-phosphate + NAD+ <=> D-Glucono-1,5-lactone 6-phosphate + NADH + H+ (R10907, EC 1.1.1.363). Catalysed by glucose-6-phosphate 1-dehydrogenase: Zw.
2) D-Glucono-1,5-lactone 6-phosphate <=> 6-Phospho-D-gluconate. D-Glucono-1,5-lactone 6-phosphate + H2O <=> 6-Phospho-D-gluconate (R02035, EC 3.1.1.31). Catalysed by 6-phosphogluconolactonase: 6pgl (126777698).
3) 6-Phospho-D-gluconate <=> D-Ribulose 5-phosphate. 6-Phospho-D-gluconate + NADP+ <=> D-Ribulose 5-phosphate + CO2 + NADPH + H+ (R01528, EC 1.1.1.44). Catalysed by 6-phosphogluconate dehydrogenase: Pgd (126780408). Alternatively: 6-Phospho-D-gluconate + NAD+ <=> D-Ribulose 5-phosphate + CO2 + NADH + H+ (R10221, EC 1.1.1.343). Catalysed by 6-phosphogluconate dehydrogenase: Pgd.
4) D-Ribulose 5-phosphate <=> D-Xylulose 5-phosphate (R01529, EC 5.1.3.1). Catalysed by ribulose-phosphate 3-epimerase: Rpe (126769294).
5) From the product of step 3: D-Ribulose 5-phosphate <=> D-Ribose 5-phosphate. D-Ribose 5-phosphate <=> D-Ribulose 5-phosphate (R01056, EC 5.3.1.6). Catalysed by ribose 5-phosphate isomerase A: Rpi (126768212).
6) D-Ribose 5-phosphate + D-Xylulose 5-phosphate <=> Sedoheptulose 7-phosphate + D-Glyceraldehyde 3-phosphate. Sedoheptulose 7-phosphate + D-Glyceraldehyde 3-phosphate <=> D-Ribose 5-phosphate + D-Xylulose 5-phosphate (R01641, EC 2.2.1.1). Catalysed by transketolase: 126776333.
7) Sedoheptulose 7-phosphate + D-Glyceraldehyde 3-phosphate <=> D-Erythrose 4-phosphate + D-Fructose 6-phosphate (R08575, EC 2.2.1.2). Catalysed by transaldolase: Taldo (126768205).
8) D-Erythrose 4-phosphate + D-Xylulose 5-phosphate <=> D-Fructose 6-phosphate + D-Glyceraldehyde 3-phosphate. D-Fructose 6-phosphate + D-Glyceraldehyde 3-phosphate <=> D-Erythrose 4-phosphate + D-Xylulose 5-phosphate (R01067, EC 2.2.1.1). Catalysed by transketolase: 126776333.
9) D-Fructose 6-phosphate <=> alpha-D-Glucose 6-phosphate. alpha-D-Glucose 6-phosphate <=> D-Fructose 6-phosphate (R13199, EC 5.3.1.9). Catalysed by glucose-6-phosphate isomerase: Pgi (126777052).
10) alpha-D-Glucose 6-phosphate <=> beta-D-Glucose 6-phosphate (R02739, EC 5.1.3.15, 5.3.1.9). Catalysed by glucose-6-phosphate 1-epimerase: 126772664; glucose-6-phosphate isomerase: Pgi.

## Reaction sequence 2 (genes listed for only part of it)
1) CO2 + D-Ribulose 1,5-bisphosphate <=> 3-Phospho-D-glycerate. Reaction R00024.
2) 3-Phospho-D-glycerate <=> 3-Phospho-D-glyceroyl phosphate. ATP + 3-Phospho-D-glycerate <=> ADP + 3-Phospho-D-glyceroyl phosphate (R01512, EC 2.7.2.3). Catalysed by phosphoglycerate kinase: Pgk (126776989).
3) 3-Phospho-D-glyceroyl phosphate <=> D-Glyceraldehyde 3-phosphate. D-Glyceraldehyde 3-phosphate + Orthophosphate + NAD+ <=> 3-Phospho-D-glyceroyl phosphate + NADH + H+ (R01061, EC 1.2.1.12). Catalysed by glyceraldehyde 3-phosphate dehydrogenase (phosphorylating): 126771866.
4) D-Glyceraldehyde 3-phosphate <=> Glycerone phosphate (R01015, EC 5.3.1.1). Catalysed by triosephosphate isomerase (TIM): Tpi (126780526).
5) D-Glyceraldehyde 3-phosphate + Glycerone phosphate <=> D-Fructose 1,6-bisphosphate. D-Fructose 1,6-bisphosphate <=> Glycerone phosphate + D-Glyceraldehyde 3-phosphate (R01068, EC 4.1.2.13). Catalysed by fructose-bisphosphate aldolase, class I: Ald1 (126775454), 126775455.
6) D-Fructose 1,6-bisphosphate <=> D-Fructose 6-phosphate. D-Fructose 1,6-bisphosphate + H2O <=> D-Fructose 6-phosphate + Orthophosphate (R00762, EC 3.1.3.11). Catalysed by fructose-1,6-bisphosphatase I: fbp (126773279).
7) D-Fructose 6-phosphate + D-Glyceraldehyde 3-phosphate <=> D-Erythrose 4-phosphate + D-Xylulose 5-phosphate. Reaction R01067 (126776333), as in step 8 of reaction sequence 1.
8) D-Erythrose 4-phosphate + Glycerone phosphate <=> Sedoheptulose 1,7-bisphosphate. Sedoheptulose 1,7-bisphosphate <=> Glycerone phosphate + D-Erythrose 4-phosphate (R01829, EC 4.1.2.13). Catalysed by fructose-bisphosphate aldolase, class I: Ald1, 126775455.
9) From the product of step 7: D-Erythrose 4-phosphate + D-Fructose 6-phosphate <=> Sedoheptulose 7-phosphate + D-Glyceraldehyde 3-phosphate. Reaction R08575 (Taldo), as in step 7 of reaction sequence 1.
10) From the product of step 8: Sedoheptulose 1,7-bisphosphate <=> Sedoheptulose 7-phosphate. Reaction R01845.
11) Sedoheptulose 7-phosphate + D-Glyceraldehyde 3-phosphate <=> D-Ribose 5-phosphate + D-Xylulose 5-phosphate. Reaction R01641 (126776333), as in step 6 of reaction sequence 1.
12) D-Ribose 5-phosphate <=> D-Ribulose 5-phosphate. Reaction R01056 (Rpi), as in step 5 of reaction sequence 1.
13) From the product of step 11: D-Xylulose 5-phosphate <=> D-Ribulose 5-phosphate. Reaction R01529 (Rpe), as in step 4 of reaction sequence 1.
14) D-Ribulose 5-phosphate <=> D-Ribulose 1,5-bisphosphate. Reaction R01523.

## Further reactions
  Acetyl-CoA <=> Malonyl-CoA. ATP + Acetyl-CoA + HCO3- <=> ADP + Orthophosphate + Malonyl-CoA (R00742, EC 6.4.1.2). Catalysed by acetyl-CoA carboxylase / biotin carboxylase 1: ACC (126778770).
  3-Hydroxypropionyl-CoA <=> Propenoyl-CoA. 3-Hydroxypropionyl-CoA <=> Propenoyl-CoA + H2O (R03045, EC 4.2.1.17). Catalysed by enoyl-CoA hydratase: Echs1 (126770452); enoyl-CoA hydratase / long-chain 3-hydroxyacyl-CoA dehydrogenase: Mtpalpha (126781172).
  Succinate <=> Fumarate. Quinone + Succinate <=> Hydroquinone + Fumarate (R02164, EC 1.3.5.1). Catalysed by succinate dehydrogenase (ubiquinone) flavoprotein subunit: SdhA (126771923), 126780596; succinate dehydrogenase (ubiquinone) iron-sulfur subunit: 126778256, 126780299; succinate dehydrogenase (ubiquinone) cytochrome b560 subunit: 126772420.
  Fumarate <=> (S)-Malate. (S)-Malate <=> Fumarate + H2O (R01082, EC 4.2.1.2). Catalysed by fumarate hydratase, class II: 126769414.
  Crotonoyl-CoA <=> (S)-3-Hydroxybutanoyl-CoA. (S)-3-Hydroxybutanoyl-CoA <=> Crotonoyl-CoA + H2O (R03026, EC 4.2.1.17). Catalysed by enoyl-CoA hydratase: Echs1; enoyl-CoA hydratase / long-chain 3-hydroxyacyl-CoA dehydrogenase: Mtpalpha.
  (S)-3-Hydroxybutanoyl-CoA <=> Acetoacetyl-CoA. (S)-3-Hydroxybutanoyl-CoA + NAD+ <=> Acetoacetyl-CoA + NADH + H+ (R01975, EC 1.1.1.35). Catalysed by 3-hydroxyacyl-CoA dehydrogenase: 3HCD (126771645).
  Acetoacetyl-CoA <=> Acetyl-CoA. 2 Acetyl-CoA <=> CoA + Acetoacetyl-CoA (R00238, EC 2.3.1.9). Catalysed by acetyl-CoA C-acetyltransferase: Acat1 (126772492).
  Pyruvate <=> Oxaloacetate. ATP + Pyruvate + HCO3- <=> ADP + Orthophosphate + Oxaloacetate (R00344, EC 6.4.1.1). Catalysed by pyruvate carboxylase: PCB (126769436).
  Oxaloacetate <=> (S)-Malate. (S)-Malate + NAD+ <=> Oxaloacetate + NADH + H+ (R00342, EC 1.1.1.37). Catalysed by malate dehydrogenase: Mdh1 (126771333); malate dehydrogenase: 126773822, Mdh2 (126775723).
  2-Oxoglutarate <=> Isocitrate. Isocitrate + NADP+ <=> 2-Oxoglutarate + CO2 + NADPH + H+ (R00267, EC 1.1.1.42). Catalysed by isocitrate dehydrogenase: Idh (126770032), 126778766.
  Isocitrate <=> cis-Aconitate. Isocitrate <=> cis-Aconitate + H2O (R01900, EC 4.2.1.3). Catalysed by aconitate hydratase: mAcon1 (126770508), 126779899.
  cis-Aconitate <=> Citrate. Citrate <=> cis-Aconitate + H2O (R01325, EC 4.2.1.3). Catalysed by aconitate hydratase: mAcon1, 126779899.
  Citrate <=> Acetyl-CoA. ATP + Citrate + CoA <=> ADP + Orthophosphate + Acetyl-CoA + Oxaloacetate (R00352, EC 2.3.3.8). Catalysed by ATP citrate (pro-S)-lyase: ATPCL (126779448).
  Oxaloacetate + Acetyl-CoA <=> Citrate. Citrate + CoA <=> Acetyl-CoA + H2O + Oxaloacetate (R00351, EC 2.3.3.1). Catalysed by citrate synthase: kdn (126780240).
  Isocitrate <=> Oxalosuccinate. Isocitrate + NADP+ <=> Oxalosuccinate + NADPH + H+ (R01899, EC 1.1.1.42). Catalysed by isocitrate dehydrogenase: Idh, 126778766.
  Oxalosuccinate <=> 2-Oxoglutarate. Oxalosuccinate <=> 2-Oxoglutarate + CO2 (R00268, EC 1.1.1.42). Catalysed by isocitrate dehydrogenase: Idh, 126778766.
  2-Oxoglutarate <=> L-Glutamate. L-Glutamate + NADP+ + H2O <=> 2-Oxoglutarate + Ammonia + NADPH + H+ (R00248, EC 1.4.1.3). Catalysed by glutamate dehydrogenase (NAD(P)+): Gdh (126772627).
  Glutaryl-CoA <=> Crotonoyl-CoA. Glutaryl-CoA + Electron-transferring flavoprotein <=> Crotonoyl-CoA + Reduced electron-transferring flavoprotein + CO2 (R02488, EC 1.3.8.6). Catalysed by glutaryl-CoA dehydrogenase: 126773739.
  Glycine <=> L-Serine. 5,10-Methylenetetrahydrofolate + Glycine + H2O <=> Tetrahydrofolate + L-Serine (R00945, EC 2.1.2.1). Catalysed by glycine hydroxymethyltransferase: Shmt (126770550).
  L-Serine <=> Hydroxypyruvate. L-Serine + Glyoxylate <=> Hydroxypyruvate + Glycine (R00588, EC 2.6.1.45). Catalysed by alanine-glyoxylate transaminase / serine-glyoxylate transaminase / serine-pyruvate transaminase: Agxt (126774012).
  Hydroxypyruvate <=> D-Glycerate. D-Glycerate + NAD+ <=> Hydroxypyruvate + NADH + H+ (R01388, EC 1.1.1.81). Catalysed by glyoxylate/hydroxypyruvate reductase: 126771759.
  D-Glycerate <=> 2-Phospho-D-glycerate. D-Glycerate + ATP <=> 2-Phospho-D-glycerate + ADP (R08572, EC 2.7.1.165). Catalysed by glycerate 2-kinase: 126778179.
  2-Phospho-D-glycerate <=> Phosphoenolpyruvate. 2-Phospho-D-glycerate <=> Phosphoenolpyruvate + H2O (R00658, EC 4.2.1.11). Catalysed by enolase 1/2/3: Eno (126773756), 126780632.
  5-Carboxy-2-pentenoyl-CoA <=> (3S)-3-Hydroxyadipyl-CoA. 5-Carboxy-2-pentenoyl-CoA + H2O <=> (3S)-3-Hydroxyadipyl-CoA (R06942, EC 4.2.1.17). Catalysed by enoyl-CoA hydratase: Echs1; enoyl-CoA hydratase / long-chain 3-hydroxyacyl-CoA dehydrogenase: Mtpalpha.
  (3S)-3-Hydroxyadipyl-CoA <=> 3-Oxoadipyl-CoA. (3S)-3-Hydroxyadipyl-CoA + NAD+ <=> 3-Oxoadipyl-CoA + NADH + H+ (R06941, EC 1.1.1.35). Catalysed by 3-hydroxyacyl-CoA dehydrogenase: 3HCD.
  Oxaloacetate <=> L-Aspartate. L-Aspartate + 2-Oxoglutarate <=> Oxaloacetate + L-Glutamate (R00355, EC 2.6.1.1). Catalysed by aspartate aminotransferase, cytoplasmic: Got1 (126773388); aspartate aminotransferase, mitochondrial: Got2 (126780715).
  Pyruvate <=> L-Alanine. L-Alanine + 2-Oxoglutarate <=> Pyruvate + L-Glutamate (R00258, EC 2.6.1.2). Catalysed by alanine transaminase: 126774304, 126774308.
  Acetate <=> Acetyl-CoA. ATP + Acetate + CoA <=> AMP + Diphosphate + Acetyl-CoA (R00235, EC 6.2.1.1). Catalysed by acetyl-CoA synthetase: AcCoAS (126780559).
  Formate + Tetrahydrofolate <=> 10-Formyltetrahydrofolate. Tetrahydrofolate + Formate + ATP <=> ADP + Orthophosphate + 10-Formyltetrahydrofolate (R00943, EC 6.3.4.3). Catalysed by methylenetetrahydrofolate dehydrogenase (NADP+) / methenyltetrahydrofolate cyclohydrolase / formyltetrahydrofolate synthetase: pug (126775793).
  10-Formyltetrahydrofolate <=> 5,10-Methenyltetrahydrofolate. 5,10-Methenyltetrahydrofolate + H2O <=> 10-Formyltetrahydrofolate + H+ (R01655, EC 3.5.4.9). Catalysed by methylenetetrahydrofolate dehydrogenase (NADP+) / methenyltetrahydrofolate cyclohydrolase / formyltetrahydrofolate synthetase: pug.
  5,10-Methenyltetrahydrofolate <=> 5,10-Methylenetetrahydrofolate. 5,10-Methylenetetrahydrofolate + NADP+ <=> 5,10-Methenyltetrahydrofolate + NADPH (R01220, EC 1.5.1.5). Catalysed by methylenetetrahydrofolate dehydrogenase (NADP+) / methenyltetrahydrofolate cyclohydrolase / formyltetrahydrofolate synthetase: pug.
  (2R)-3-Sulfolactate <=> 3-Sulfopyruvate. (2R)-3-Sulfolactate + NAD+ <=> 3-Sulfopyruvate + NADH + H+ (R07136, EC 1.1.1.37). Catalysed by malate dehydrogenase: Mdh1; malate dehydrogenase: 126773822, Mdh2.
  3-Oxopropanoate <=> Acetyl-CoA. 3-Oxopropanoate + CoA + NAD+ <=> Acetyl-CoA + CO2 + NADH + H+ (R00705, EC 1.2.1.18, 1.2.1.27). Catalysed by malonate-semialdehyde dehydrogenase (acetylating) / methylmalonate-semialdehyde dehydrogenase: 126769672.
  3-Oxopropanoate <=> Acetyl-CoA. 3-Oxopropanoate + CoA + NADP+ <=> Acetyl-CoA + CO2 + NADPH + H+ (R00706, EC 1.2.1.18). Catalysed by malonate-semialdehyde dehydrogenase (acetylating) / methylmalonate-semialdehyde dehydrogenase: 126769672.
  D-Fructose 6-phosphate <=> D-Fructose 1,6-bisphosphate. ATP + D-Fructose 6-phosphate <=> ADP + D-Fructose 1,6-bisphosphate (R00756, EC 2.7.1.11). Catalysed by 6-phosphofructokinase 1: Pfk (126768453).
  (S)-Malate <=> Pyruvate + CO2. (S)-Malate + NADP+ <=> Pyruvate + CO2 + NADPH + H+ (R00216, EC 1.1.1.40). Catalysed by malate dehydrogenase (oxaloacetate-decarboxylating)(NADP+): 126772678, Men-b (126772804), 126772847.
  Sulfate <=> Adenylyl sulfate. ATP + Sulfate <=> Diphosphate + Adenylyl sulfate (R00529, EC 2.7.7.4). Catalysed by 3'-phosphoadenosine 5'-phosphosulfate synthase: Papss (126768640).
  Adenylyl sulfate <=> 3'-Phosphoadenylyl sulfate. ATP + Adenylyl sulfate <=> ADP + 3'-Phosphoadenylyl sulfate (R00509, EC 2.7.1.25). Catalysed by 3'-phosphoadenosine 5'-phosphosulfate synthase: Papss.
  Acetaldehyde <=> Acetate. Acetaldehyde + NAD+ + H2O <=> Acetate + NADH + H+ (R00710, EC 1.2.1.3). Catalysed by aldehyde dehydrogenase (NAD+): 126771298, 126771299, 126771300, Aldh (126773239); aldehyde dehydrogenase family 7 member A1: Aldh7A1 (126770268).
  Acetaldehyde <=> Acetate. Acetaldehyde + NADP+ + H2O <=> Acetate + NADPH + H+ (R00711, EC 1.2.1.5). Catalysed by aldehyde dehydrogenase (NAD(P)+): Aldh-III (126774799).
  Glycolate <=> Glyoxylate. Glycolate + NADP+ <=> Glyoxylate + NADPH + H+ (R00465, EC 1.1.1.79). Catalysed by glyoxylate/hydroxypyruvate reductase: 126771759.
  Glycolate <=> Glyoxylate. Glycolate + Oxygen <=> Glyoxylate + Hydrogen peroxide (R00475, EC 1.1.3.15). Catalysed by (S)-2-hydroxy-acid oxidase: Hao (126773193).
  3-Hydroxypropanoate <=> 3-Oxopropanoate. 3-Hydroxypropanoate + NAD+ <=> 3-Oxopropanoate + NADH + H+ (R01608, EC 1.1.1.59). Catalysed by 3-hydroxyisobutyrate/3-hydroxypropionate dehydrogenase: hibadh (126770616).
  Succinate <=> Succinyl-CoA. ITP + Succinate + CoA <=> IDP + Orthophosphate + Succinyl-CoA (R00727, EC 6.2.1.4). Catalysed by succinyl-CoA synthetase alpha subunit: 126776584; succinyl-CoA synthetase beta subunit: ScsbetaA (126775396), ScsbetaG (126779182).
  Fumarate + Acetoacetate <=> 4-Fumarylacetoacetate. Acetoacetate + Fumarate <=> 4-Fumarylacetoacetate + H2O (R01364, EC 3.7.1.2). Catalysed by fumarylacetoacetase: Faa (126771624).
  Pyruvate <=> Phosphoenolpyruvate. ATP + Pyruvate <=> ADP + Phosphoenolpyruvate (R00200, EC 2.7.1.40). Catalysed by pyruvate kinase: 126769130, 126769213, 126781183.
  Pyruvate <=> Acetyl-CoA. Pyruvate + CoA + NAD+ <=> Acetyl-CoA + CO2 + NADH + H+ (R00209, EC 1.2.1.104). Catalysed by pyruvate dehydrogenase E1 component subunit alpha: L(b002) (126776842); pyruvate dehydrogenase E1 component subunit beta: Pdhb (126773061); dihydrolipoyl dehydrogenase: DLDH (126768820); pyruvate dehydrogenase E2 component (dihydrolipoyllysine-residue acetyltransferase): muc (126771932).
  Succinate semialdehyde <=> Succinate. Succinate semialdehyde + NAD+ + H2O <=> Succinate + NADH + H+ (R00713, EC 1.2.1.24). Catalysed by succinate-semialdehyde dehydrogenase: Ssadh (126772203).
  Oxaloacetate <=> Phosphoenolpyruvate. GTP + Oxaloacetate <=> GDP + Phosphoenolpyruvate + CO2 (R00431, EC 4.1.1.32). Catalysed by phosphoenolpyruvate carboxykinase (GTP): 126777357.
  Oxaloacetate <=> Phosphoenolpyruvate. ITP + Oxaloacetate <=> IDP + Phosphoenolpyruvate + CO2 (R00726, EC 4.1.1.32). Catalysed by phosphoenolpyruvate carboxykinase (GTP): 126777357.
  L-Glutamate <=> L-Glutamine. 2 L-Glutamate + NAD+ <=> L-Glutamine + 2-Oxoglutarate + NADH + H+ (R00093, EC 1.4.1.14). Catalysed by glutamate synthase (NADH): Gogat (126768611).
  L-Glutamate <=> 2-Oxoglutarate. L-Glutamate + NAD+ + H2O <=> 2-Oxoglutarate + Ammonia + NADH + H+ (R00243, EC 1.4.1.3). Catalysed by glutamate dehydrogenase (NAD(P)+): Gdh.
  2-Oxoglutarate <=> Succinyl-CoA. 2-Oxoglutarate + CoA + NAD+ <=> Succinyl-CoA + CO2 + NADH + H+ (R08549, EC 1.2.1.105). Catalysed by 2-oxoglutarate dehydrogenase E1 component: Nc73EF (126768781); dihydrolipoyl dehydrogenase: DLDH; 2-oxoglutarate dehydrogenase E2 component (dihydrolipoamide succinyltransferase): 126776183, 126779537.
  L-Glutamate <=> 4-Aminobutanoate. L-Glutamate <=> 4-Aminobutanoate + CO2 (R00261, EC 4.1.1.15). Catalysed by glutamate decarboxylase: 126776575, Gad1 (126778975).
  4-Aminobutanoate <=> Succinate semialdehyde. 4-Aminobutanoate + 2-Oxoglutarate <=> Succinate semialdehyde + L-Glutamate (R01648, EC 2.6.1.19). Catalysed by 4-aminobutyrate aminotransferase / (S)-3-amino-2-methylpropionate transaminase: Gabat (126770356).
  L-Glutamate <=> L-Glutamyl-tRNA(Glu). tRNA(Glu) + L-Glutamate + ATP <=> L-Glutamyl-tRNA(Glu) + Diphosphate + AMP (R05578, EC 6.1.1.17). Catalysed by glutamyl-tRNA synthetase: GluRS-m (126775072); bifunctional glutamyl/prolyl-tRNA synthetase: GluProRS (126775929).
  5-Aminolevulinate <=> Porphobilinogen. 2 5-Aminolevulinate <=> Porphobilinogen + 2 H2O (R00036, EC 4.2.1.24). Catalysed by porphobilinogen synthase: 126775155.
  Porphobilinogen <=> Hydroxymethylbilane. 4 Porphobilinogen + H2O <=> Hydroxymethylbilane + 4 Ammonia (R00084, EC 2.5.1.61). Catalysed by hydroxymethylbilane synthase: l(3)02640 (126778513).
  Isocitrate <=> 2-Oxoglutarate. Isocitrate + NAD+ <=> 2-Oxoglutarate + CO2 + NADH + H+ (R00709, EC 1.1.1.41). Catalysed by isocitrate dehydrogenase (NAD+): Idh3a (126773263), Idh3b (126778217), 126778737, Idh3g (126778886).
  3-Phospho-D-glycerate <=> 3-Phosphonooxypyruvate. 3-Phospho-D-glycerate + NAD+ <=> 3-Phosphonooxypyruvate + NADH + H+ (R01513, EC 1.1.1.95). Catalysed by D-3-phosphoglycerate dehydrogenase / 2-oxoglutarate reductase: 126780271.
  D-Ribose 5-phosphate <=> 5-Phospho-alpha-D-ribose 1-diphosphate. ATP + D-Ribose 5-phosphate <=> AMP + 5-Phospho-alpha-D-ribose 1-diphosphate (R01049, EC 2.7.6.1). Catalysed by ribose-phosphate pyrophosphokinase: 126773275, Prps (126773277).
  L-2-Aminoadipate 6-semialdehyde <=> L-2-Aminoadipate. L-2-Aminoadipate 6-semialdehyde + NAD+ + H2O <=> L-2-Aminoadipate + NADH + H+ (R03102, EC 1.2.1.31). Catalysed by aldehyde dehydrogenase family 7 member A1: Aldh7A1.
  L-2-Aminoadipate 6-semialdehyde <=> L-2-Aminoadipate. L-2-Aminoadipate 6-semialdehyde + NADP+ + H2O <=> L-2-Aminoadipate + NADPH + H+ (R03103, EC 1.2.1.31). Catalysed by aldehyde dehydrogenase family 7 member A1: Aldh7A1.
  Hydrogen sulfide + O-Acetyl-L-serine <=> Acetate + L-Cysteine. O-Acetyl-L-serine + Hydrogen sulfide <=> L-Cysteine + Acetate (R00897, EC 2.5.1.47). Catalysed by cysteine synthase: 126774416.
  L-Serine <=> 5,10-Methylenetetrahydromethanopterin. L-Serine + 5,6,7,8-Tetrahydromethanopterin <=> 5,10-Methylenetetrahydromethanopterin + Glycine + H2O (R09099, EC 2.1.2.1). Catalysed by glycine hydroxymethyltransferase: Shmt.
  2-Phospho-D-glycerate <=> 3-Phospho-D-glycerate (R01518, EC 5.4.2.11). Catalysed by 2,3-bisphosphoglycerate-dependent phosphoglycerate mutase: Pglym (126775257).
  alpha-D-Glucose 6-phosphate <=> beta-D-Fructose 6-phosphate (R02740, EC 5.3.1.9). Catalysed by glucose-6-phosphate isomerase: Pgi.
  Homogentisate <=> 4-Maleylacetoacetate. Homogentisate + Oxygen <=> 4-Maleylacetoacetate (R02519, EC 1.13.11.5). Catalysed by homogentisate 1,2-dioxygenase: hgo (126771859).
  4-Maleylacetoacetate <=> 4-Fumarylacetoacetate (R03181, EC 5.2.1.2). Catalysed by maleylacetoacetate isomerase: GSTz1 (126776116), GSTz2 (126779659).
  S-(Hydroxymethyl)glutathione <=> S-Formylglutathione. S-(Hydroxymethyl)glutathione + NAD+ <=> S-Formylglutathione + NADH + H+ (R06983, EC 1.1.1.284). Catalysed by S-(hydroxymethyl)glutathione dehydrogenase / alcohol dehydrogenase: Fdh (126774324).
  S-Formylglutathione <=> Formate. S-Formylglutathione + H2O <=> Formate + Glutathione (R00527, EC 3.1.2.12). Catalysed by S-formylglutathione hydrolase: 126775341.
  Xanthine <=> Urate. Xanthine + NAD+ + H2O <=> Urate + NADH + H+ (R02103, EC 1.17.1.4). Catalysed by xanthine dehydrogenase/oxidase: 126769429, 126769431, 126769432, 126769434, 126769439, 126769560, ry (126771035), 126771036.
  Urate <=> 5-Hydroxyisourate. Urate + Oxygen + H2O <=> 5-Hydroxyisourate + Hydrogen peroxide (R02106, EC 1.7.3.3). Catalysed by urate oxidase: Uro (126781382).
  (S)-Allantoin <=> Allantoate. (S)-Allantoin + H2O <=> Allantoate (R02425, EC 3.5.2.5). Catalysed by allantoinase: 126769858, 126770274.
  Allantoate <=> (S)-Ureidoglycolate + Urea. Allantoate + H2O <=> (S)-Ureidoglycolate + Urea (R02422, EC 3.5.3.4). Catalysed by allantoicase: 126768982.
  Ammonia <=> L-Glutamine. ATP + L-Glutamate + Ammonia <=> ADP + Orthophosphate + L-Glutamine (R00253, EC 6.3.1.2). Catalysed by glutamine synthetase: 126768447, 126770204, 126770380, Gs2 (126780243).
  1,3,7-Trimethyluric acid <=> 3,6,8-Trimethylallantoin. 1,3,7-Trimethyluric acid + Oxygen + 2 H2O <=> 3,6,8-Trimethylallantoin + CO2 + Hydrogen peroxide (R07981, EC 1.7.3.3). Catalysed by urate oxidase: Uro.
  3'-Phosphoadenylyl sulfate <=> Adenylyl sulfate. 3'-Phosphoadenylyl sulfate + H2O <=> Adenylyl sulfate + Orthophosphate (R00508, EC 3.1.3.7). Catalysed by 3'(2'), 5'-bisphosphate nucleotidase: 126775861; Golgi-resident PAP phosphatase: 126774329, 126777803.
  Sulfite <=> Sulfate. Sulfite + Oxygen + H2O <=> Sulfate + Hydrogen peroxide (R00533, EC 1.8.3.1). Catalysed by sulfite oxidase: shop (126770103).
  S-Sulfanylglutathione <=> Sulfite. S-Sulfanylglutathione + Oxygen + H2O <=> Glutathione + Sulfite (R08678, EC 1.13.11.18). Catalysed by sulfur dioxygenase: 126769616.
  Methanethiol <=> Hydrogen sulfide. Methanethiol + Oxygen + H2O <=> Hydrogen sulfide + Formaldehyde + Hydrogen peroxide (R01851, EC 1.8.3.4). Catalysed by methanethiol oxidase: 126774402.
  D-Glucose 1-phosphate <=> UDP-glucose. UTP + D-Glucose 1-phosphate <=> Diphosphate + UDP-glucose (R00289, EC 2.7.7.9). Catalysed by UTP--glucose-1-phosphate uridylyltransferase: UGP (126776271).
  UDP-glucose <=> UDP-glucuronate. UDP-glucose + H2O + 2 NAD+ <=> UDP-glucuronate + 2 NADH + 2 H+ (R00286, EC 1.1.1.22). Catalysed by UDPglucose 6-dehydrogenase: sgl (126779532).
  O-Phospho-L-serine <=> L-Serine. O-Phospho-L-serine + H2O <=> L-Serine + Orthophosphate (R00582, EC 3.1.3.3). Catalysed by phosphoserine phosphatase: aay (126773899).
  Ethanol <=> Acetaldehyde. Ethanol + NADP+ <=> Acetaldehyde + NADPH + H+ (R00746, EC 1.1.1.2). Catalysed by alcohol dehydrogenase (NADP+): 126775994, 126776006.
  Ethanol <=> Acetaldehyde. Ethanol + NAD+ <=> Acetaldehyde + NADH + H+ (R00754, EC 1.1.1.1). Catalysed by S-(hydroxymethyl)glutathione dehydrogenase / alcohol dehydrogenase: Fdh.
  D-Fructose 1-phosphate <=> Glycerone phosphate. D-Fructose 1-phosphate <=> Glycerone phosphate + D-Glyceraldehyde (R02568, EC 4.1.2.13). Catalysed by fructose-bisphosphate aldolase, class I: Ald1, 126775455.
  alpha-D-Glucose <=> beta-D-Glucose (R01602, EC 5.1.3.3). Catalysed by aldose 1-epimerase: 126776854.
  D-Glucono-1,5-lactone <=> D-Gluconic acid. D-Glucono-1,5-lactone + H2O <=> D-Gluconic acid (R01519, EC 3.1.1.17). Catalysed by gluconolactonase: 126776256.
  beta-D-Glucose <=> beta-D-Glucose 6-phosphate. ATP + beta-D-Glucose <=> ADP + beta-D-Glucose 6-phosphate (R01600, EC 2.7.1.1). Catalysed by hexokinase: Hex-A (126772132).
  beta-D-Glucose <=> beta-D-Glucose 6-phosphate. beta-D-Glucose + ADP <=> beta-D-Glucose 6-phosphate + AMP (R09086, EC 2.7.1.147). Catalysed by ADP-dependent glucokinase: 126769486.
  alpha-D-Glucose <=> alpha-D-Glucose 6-phosphate. ATP + alpha-D-Glucose <=> ADP + alpha-D-Glucose 6-phosphate (R01786, EC 2.7.1.1). Catalysed by hexokinase: Hex-A.
  alpha-D-Glucose <=> alpha-D-Glucose 6-phosphate. alpha-D-Glucose + ADP <=> alpha-D-Glucose 6-phosphate + AMP (R09085, EC 2.7.1.147). Catalysed by ADP-dependent glucokinase: 126769486.
  D-Glucose 1-phosphate <=> alpha-D-Glucose 6-phosphate (R00959, EC 5.4.2.2). Catalysed by phosphoglucomutase: Pgm1 (126771603); phosphoglucomutase / phosphopentomutase: Pgm2a (126771456).
  Butanoyl-CoA <=> Crotonoyl-CoA. Butanoyl-CoA + FAD <=> FADH2 + Crotonoyl-CoA (R01175, EC 1.3.8.1). Catalysed by butyryl-CoA dehydrogenase: Arc42 (126775632).
  Benzoyl phosphate <=> Benzoate. Benzoyl phosphate + H2O <=> Benzoate + Orthophosphate (R01421, EC 3.6.1.7). Catalysed by acylphosphatase: 126771031, 126772438, 126774030.
  Pyridoxamine <=> Pyridoxal. Pyridoxamine + H2O + Oxygen <=> Pyridoxal + Ammonia + Hydrogen peroxide (R01710, EC 1.4.3.5). Catalysed by pyridoxamine 5'-phosphate oxidase: Pnpo (126773974).
  Pyridoxine <=> Pyridoxal. Pyridoxine + Oxygen <=> Pyridoxal + Hydrogen peroxide (R01711, EC 1.4.3.5). Catalysed by pyridoxamine 5'-phosphate oxidase: Pnpo.
  L-Threonine <=> Glycine. L-Threonine <=> Glycine + Acetaldehyde (R00751, EC 4.1.2.48). Catalysed by threonine aldolase: 126770953.
  (S)-Lactate <=> Pyruvate. (S)-Lactate + NAD+ <=> Pyruvate + NADH + H+ (R00703, EC 1.1.1.27). Catalysed by L-lactate dehydrogenase: Ldh (126780210).
  epsilon-Caprolactone <=> 6-Hydroxyhexanoic acid. epsilon-Caprolactone + H2O <=> 6-Hydroxyhexanoic acid (R03751, EC 3.1.1.17). Catalysed by gluconolactonase: 126776256.
  6-Hydroxyhexanoic acid <=> Adipate semialdehyde. 6-Hydroxyhexanoic acid + NADP+ <=> Adipate semialdehyde + NADPH + H+ (R05231, EC 1.1.1.2). Catalysed by alcohol dehydrogenase (NADP+): 126775994, 126776006.
  3-Hydroxy-3-(4-methylpent-3-en-1-yl)glutaryl-CoA <=> 7-Methyl-3-oxo-6-octenoyl-CoA. 3-Hydroxy-3-(4-methylpent-3-en-1-yl)glutaryl-CoA <=> 7-Methyl-3-oxo-6-octenoyl-CoA + Acetate (R08090, EC 4.1.3.4). Catalysed by hydroxymethylglutaryl-CoA lyase: Hmgc (126781041).
  3-Hydroxy-5-methylhex-4-enoyl-CoA <=> 5-Methyl-3-oxo-4-hexenoyl-CoA. 3-Hydroxy-5-methylhex-4-enoyl-CoA + NAD+ <=> 5-Methyl-3-oxo-4-hexenoyl-CoA + NADH + H+ (R08094, EC 1.1.1.35). Catalysed by 3-hydroxyacyl-CoA dehydrogenase: 3HCD.
  O-Phospho-L-serine <=> 3-Phosphonooxypyruvate. O-Phospho-L-serine + 2-Oxoglutarate <=> 3-Phosphonooxypyruvate + L-Glutamate (R04173, EC 2.6.1.52). Catalysed by phosphoserine aminotransferase: Psat1 (126768985).
  Chloroacetaldehyde <=> Chloroacetic acid. Chloroacetaldehyde + NAD+ + H2O <=> Chloroacetic acid + NADH + H+ (R05286, EC 1.2.1.3). Catalysed by aldehyde dehydrogenase (NAD+): 126771298, 126771299, 126771300, Aldh.
  trans-3-Chloro-2-propene-1-ol <=> trans-3-Chloroallyl aldehyde. trans-3-Chloro-2-propene-1-ol + NAD+ <=> trans-3-Chloroallyl aldehyde + NADH + H+ (R05233, EC 1.1.1.1). Catalysed by S-(hydroxymethyl)glutathione dehydrogenase / alcohol dehydrogenase: Fdh.
  trans-3-Chloroallyl aldehyde <=> trans-3-Chloroacrylic acid. trans-3-Chloroallyl aldehyde + H2O <=> trans-3-Chloroacrylic acid + 2 H+ (R05237, EC 1.2.1.3). Catalysed by aldehyde dehydrogenase (NAD+): 126771298, 126771299, 126771300, Aldh.
  cis-3-Chloro-2-propene-1-ol <=> cis-3-Chloroallyl aldehyde. cis-3-Chloro-2-propene-1-ol + NAD+ <=> cis-3-Chloroallyl aldehyde + NADH + H+ (R05234, EC 1.1.1.1). Catalysed by S-(hydroxymethyl)glutathione dehydrogenase / alcohol dehydrogenase: Fdh.
  cis-3-Chloroallyl aldehyde <=> cis-3-Chloroacrylic acid. cis-3-Chloroallyl aldehyde + H2O <=> cis-3-Chloroacrylic acid + 2 H+ (R05238, EC 1.2.1.3). Catalysed by aldehyde dehydrogenase (NAD+): 126771298, 126771299, 126771300, Aldh.
  Phenylacetaldehyde <=> Phenylacetic acid. Phenylacetaldehyde + NAD+ + H2O <=> Phenylacetic acid + NADH + H+ (R02536, EC 1.2.1.5). Catalysed by aldehyde dehydrogenase (NAD(P)+): Aldh-III.
  Phenylacetaldehyde <=> Phenylacetic acid. Phenylacetaldehyde + NADP+ + H2O <=> Phenylacetic acid + NADPH + H+ (R02537, EC 1.2.1.5). Catalysed by aldehyde dehydrogenase (NAD(P)+): Aldh-III.
  1-Hydroxymethylnaphthalene <=> 1-Naphthaldehyde. 1-Hydroxymethylnaphthalene + NAD+ <=> 1-Naphthaldehyde + NADH + H+ (R06917, EC 1.1.1.1). Catalysed by S-(hydroxymethyl)glutathione dehydrogenase / alcohol dehydrogenase: Fdh.
  (2-Naphthyl)methanol <=> 2-Naphthaldehyde. (2-Naphthyl)methanol + NAD+ <=> 2-Naphthaldehyde + NADH + H+ (R06927, EC 1.1.1.1). Catalysed by S-(hydroxymethyl)glutathione dehydrogenase / alcohol dehydrogenase: Fdh.
  L-Fuconate <=> 2-Dehydro-3-deoxy-L-fuconate. L-Fuconate <=> 2-Dehydro-3-deoxy-L-fuconate + H2O (R03688, EC 4.2.1.68). Catalysed by L-fuconate dehydratase: 126769785.

## Other genes on the map
  Amacr (126781277): alpha-methylacyl-CoA racemase [K01796; EC 5.1.99.4]

Name of this pathway: Microbial metabolism in diverse environments - Nymphalis io (European peacock)
KEGG pathway niq01120
Class: Pathway map

## Modules complete in this genome
  Pentose phosphate pathway (Pentose phosphate cycle) (M00004)
  Pentose phosphate pathway, oxidative phase, glucose-6P => ribulose-5P (M00006)
  Pentose phosphate pathway, non-oxidative phase, fructose-6P => ribose-5P (M00007)
